Citrate cycle (TCA cycle) in Hippea maritima (strain ATCC 700847 / DSM 10411 / MH2)
Subsystem of Path2Models BMID000000140391, a genome-scale metabolic model of Hippea maritima (strain ATCC 700847 / DSM 10411 / MH2). It holds 24 reactions and 43 genes.
The model assigns no subsystems; reactions are grouped by the KEGG pathway of their KEGG reaction, so a group may be only a fragment of its pathway. Arrows are two-way because the pipeline did not curate directions.

1. oxalosuccinate carboxy-lyase (2-oxoglutarate-forming) (MNXR5404_i), EC 1.1.1.41, 1.1.1.42, 4.1.1.-
   H(+) + oxalatosuccinate(3-) <=> CO(2) + 2-oxoglutarate  (intracellular)
   Genes: Hipma_1534 or MetaCyc_GHVE_1591_MONOMER

2. 2-oxoglutarate:ferredoxin oxidoreductase (decarboxylating) (MNXR3972_i), EC 1.2.7.3
   2 H(+) + CO(2) + 2 reduced ferredoxin + succinyl-CoA(5-) <=> CoA + 2 oxidized ferredoxin + 2-oxoglutarate  (intracellular)
   Genes: Hipma_1530 or Hipma_1531 or Hipma_1532 or Hipma_1533

3. Isocitrate:NAD+ oxidoreductase (decarboxylating) (MNXR31728_i), EC 1.1.1.286, 1.1.1.41
   NAD(+) + isocitrate(3-) <=> NADH(2-) + CO(2) + 2-oxoglutarate  (intracellular)
   Genes: Hipma_1534

4. R00621 (MNXR59171_i), EC 1.2.4.2
   2 H(+) + 2-oxoglutarate + Thiamine diphosphate <=> CO(2) + 3-Carboxy-1-hydroxypropyl-ThPP  (intracellular)
   Genes: Hipma_1530 or Hipma_1531 or Hipma_1532 or Hipma_1533

5. R03316 (MNXR59473_i), EC 1.2.4.2
   [Dihydrolipoyllysine-residue succinyltransferase] S-succinyldihydrolipoyllysine + Thiamine diphosphate <=> 3-Carboxy-1-hydroxypropyl-ThPP + Enzyme N6-(lipoyl)lysine  (intracellular)
   Genes: Hipma_1530 or Hipma_1531 or Hipma_1532 or Hipma_1533

6. enzyme N6-(dihydrolipoyl)lysine:NAD+ oxidoreductase (MNXR60456_i), EC 1.8.1.4
   H(+) + NADH(2-) + Enzyme N6-(lipoyl)lysine <=> dihydrolipoylprotein + NAD(+)  (intracellular)
   Genes: Hipma_1530 or Hipma_1531 or Hipma_1532 or Hipma_1533 or Hipma_0588 or Hipma_0589 or Hipma_0590 or Hipma_0591 or Hipma_0796 or Hipma_0797 or Hipma_0798

7. succinyl-CoA:enzyme N6-(dihydrolipoyl)lysine S-succinyltransferase (MNXR15076_i), EC 2.3.1.61
   dihydrolipoylprotein + succinyl-CoA(5-) <=> CoA + [Dihydrolipoyllysine-residue succinyltransferase] S-succinyldihydrolipoyllysine  (intracellular)
   Genes: Hipma_1530 or Hipma_1531 or Hipma_1532 or Hipma_1533

8. acetyl-CoA:enzyme N6-(dihydrolipoyl)lysine S-acetyltransferase (MNXR15075_i), EC 2.3.1.12
   dihydrolipoylprotein + acetyl-CoA(4-) <=> CoA + [Dihydrolipoyllysine-residue acetyltransferase] S-acetyldihydrolipoyllysine  (intracellular)
   Genes: Hipma_0588 or Hipma_0589 or Hipma_0590 or Hipma_0591 or Hipma_0796 or Hipma_0797 or Hipma_0798

9. R03270 (MNXR59470_i), EC 1.2.4.1
   H(+) + [Dihydrolipoyllysine-residue acetyltransferase] S-acetyldihydrolipoyllysine + Thiamine diphosphate <=> 2-Hydroxyethyl-ThPP + Enzyme N6-(lipoyl)lysine  (intracellular)
   Genes: Hipma_0588 or Hipma_0589 or Hipma_0590 or Hipma_0591 or Hipma_0796 or Hipma_0797 or Hipma_0798

10. pyruvate:thiamin diphosphate acetaldehydetransferase (decarboxylating) (MNXR59103_i), EC 1.2.4.1, 2.2.1.6, 4.1.1.1
   H(+) + H(+) + pyruvate + Thiamine diphosphate <=> CO(2) + 2-Hydroxyethyl-ThPP  (intracellular)
   Genes: Hipma_0707 or Hipma_0708 or Hipma_0588 or Hipma_0589 or Hipma_0590 or Hipma_0591 or Hipma_0796 or Hipma_0797 or Hipma_0798

11. pyruvate:ferredoxin 2-oxidoreductase (CoA-acetylating) (MNXR56605_i), EC 1.2.7.-, 1.2.7.1
   H(+) + CO(2) + reduced ferredoxin + acetyl-CoA(4-) <=> CoA + oxidized ferredoxin + pyruvate  (intracellular)
   Genes: Hipma_0588 or Hipma_0589 or Hipma_0590 or Hipma_0591 or Hipma_0796 or Hipma_0797 or Hipma_0798 or Hipma_0362 or MetaCyc_GHVE_592_MONOMER or MetaCyc_GHVE_609_MONOMER or MetaCyc_GHVE_1049_MONOMER or MetaCyc_GHVE_607_MONOMER or MetaCyc_GHVE_608_MONOMER or MetaCyc_GHVE_610_MONOMER or MetaCyc_GHVE_823_MONOMER or MetaCyc_GHVE_824_MONOMER or MetaCyc_GHVE_825_MONOMER

12. Pyruvate:carbon-dioxide ligase (ADP-forming) (MNXR4112_i), EC 6.4.1.1
   pyruvate + ATP + bicarbonate <=> H(+) + oxaloacetate + ADP + phosphate  (intracellular)
   Genes: Hipma_0131 or MetaCyc_GHVE_132_MONOMER

13. acetyl-CoA:oxaloacetate C-acetyltransferase (thioester-hydrolysing) (MNXR1298_i), EC 2.3.3.1, 2.3.3.3, 4.1.3.7
   H2O + acetyl-CoA(4-) + oxaloacetate <=> H(+) + CoA + citrate  (intracellular)
   Genes: Hipma_0545 or MetaCyc_GHVE_564_MONOMER

14. citrate hydro-lyase (cis-aconitate-forming) (MNXR443_i), EC 4.2.1.3, 4.2.1.4
   H2O + cis-aconitate(3-) <=> citrate  (intracellular)
   Genes: Hipma_0218 or MetaCyc_GHVE_223_MONOMER

15. acetyl-CoA:oxaloacetate C-acetyltransferase [(pro-S)-carboxymethyl-forming, ADP-phosphorylating] (MNXR389_i), EC 2.3.3.8, 4.1.3.6
   CoA + citrate + ATP <=> acetyl-CoA(4-) + oxaloacetate + ADP + phosphate  (intracellular)
   Genes: Hipma_0545

16. (S)-malate:NAD+ oxidoreductase (MNXR3464_i), EC 1.1.1.299, 1.1.1.37, 1.1.1.38
   H(+) + NADH(2-) + oxaloacetate <=> NAD(+) + (S)-malate  (intracellular)
   Genes: Hipma_0134 or MetaCyc_GHVE_135_MONOMER

17. (S)-malate hydro-lyase (fumarate-forming) (MNXR2338_i), EC 4.2.1.2
   H2O + fumarate(2-) <=> (S)-malate  (intracellular)
   Genes: Hipma_0135 or Hipma_0136 or MetaCyc_GHVE_136_MONOMER or MetaCyc_GHVE_137_MONOMER

18. ATP:oxaloacetate carboxy-lyase (transphosphorylating;phosphoenolpyruvate-forming) (MNXR4383_i), EC 4.1.1.49
   CO(2) + ADP + phosphoenolpyruvate <=> ATP + oxaloacetate  (intracellular)

19. Isocitrate:NADP+ oxidoreductase (MNXR35657_i), EC 1.1.1.42
   H(+) + oxalatosuccinate(3-) + NADPH <=> NADP(+) + isocitrate(3-)  (intracellular)
   Genes: Hipma_1534

20. isocitrate hydro-lyase (cis-aconitate-forming) (MNXR30609_i), EC 4.2.1.3
   H2O + cis-aconitate(3-) <=> isocitrate(3-)  (intracellular)
   Genes: Hipma_0218

21. Succinate:CoA ligase (ADP-forming) (MNXR4958_i), EC 6.2.1.4, 6.2.1.5
   ADP + phosphate + succinyl-CoA(5-) <=> CoA + succinate(2-) + ATP  (intracellular)
   Genes: Hipma_1409 or Hipma_1410

22. Succinate:CoA ligase (GDP-forming) (MNXR55927_i), EC 6.2.1.4
   H(+) + CoA + succinate(2-) + GTP <=> GDP(2-) + phosphate + succinyl-CoA(5-)  (intracellular)
   Genes: Hipma_1409 or Hipma_1410

23. Succinate:CoA ligase (IDP-forming) (MNXR59181_i), EC 6.2.1.4
   H(+) + phosphate + IDP + succinyl-CoA(5-) <=> CoA + succinate(2-) + ITP(3-)  (intracellular)
   Genes: Hipma_1409 or Hipma_1410

24. Succinate:ubiquinone oxidoreductase (MNXR35686_i), EC 1.3.5.1
   succinate(2-) + Ubiquinone <=> Ubiquinol + fumarate(2-)  (intracellular)
   Genes: Hipma_0137 or Hipma_0138 or Hipma_0139 or Hipma_0140

Genes: Hipma_0588, Hipma_0589, Hipma_0590, Hipma_0591, Hipma_0796, Hipma_0797, Hipma_0798, Hipma_0362, MetaCyc_GHVE_592_MONOMER, MetaCyc_GHVE_609_MONOMER, MetaCyc_GHVE_1049_MONOMER, MetaCyc_GHVE_607_MONOMER, MetaCyc_GHVE_608_MONOMER, MetaCyc_GHVE_610_MONOMER, MetaCyc_GHVE_823_MONOMER, MetaCyc_GHVE_824_MONOMER, MetaCyc_GHVE_825_MONOMER, Hipma_1530, Hipma_1531, Hipma_1532, Hipma_1533, Hipma_1409, Hipma_1410, Hipma_1534, MetaCyc_GHVE_1591_MONOMER, Hipma_0135, Hipma_0136, MetaCyc_GHVE_136_MONOMER, MetaCyc_GHVE_137_MONOMER, Hipma_0218, MetaCyc_GHVE_223_MONOMER, Hipma_0545, MetaCyc_GHVE_564_MONOMER, Hipma_0134, MetaCyc_GHVE_135_MONOMER, Hipma_0131, MetaCyc_GHVE_132_MONOMER, Hipma_0707, Hipma_0708, Hipma_0137, Hipma_0138, Hipma_0139, Hipma_0140